# Cardiolipin Biosynthesis CL(a-13:0/a-25:0/i-17:0/i-22:0)[rac] (SMP0425791)

Organism: Mus musculus
Category: Metabolite Pathway / Metabolic

## Summary
Cardiolipin (CL) is an important component of the inner mitochondrial membrane where it constitutes about 20% of the total lipid composition. It is essential for the optimal function of numerous enzymes that are involved in mitochondrial energy metabolism (Wikipedia). Cardiolipin biosynthesis occurs mainly in the mitochondria, but there also exists an alternative synthesis route for CDP-diacylglycerol that takes place in the endoplasmic reticulum. This second route may supplement this pathway. All membrane-localized enzymes are coloured dark green in the image. First, dihydroxyacetone phosphate (or glycerone phosphate) from glycolysis is used by the cytosolic enzyme glycerol-3-phosphate dehydrogenase [NAD(+)] to synthesize sn-glycerol 3-phosphate. Second, the mitochondrial outer membrane enzyme glycerol-3-phosphate acyltransferase esterifies an acyl-group to the sn-1 position of sn-glycerol 3-phosphate to form 1-acyl-sn-glycerol 3-phosphate (lysophosphatidic acid or LPA). Third, the enzyme 1-acyl-sn-glycerol-3-phosphate acyltransferase converts LPA into phosphatidic acid (PA or 1,2-diacyl-sn-glycerol 3-phosphate) by esterifying an acyl-group to the sn-2 position of the glycerol backbone. PA is then transferred to the inner mitochondrial membrane to continue cardiolipin synthesis. Fourth, magnesium-dependent phosphatidate cytidylyltransferase catalyzes the conversion of PA into CDP-diacylglycerol. Fifth, CDP-diacylglycerol--glycerol-3-phosphate 3-phosphatidyltransferase synthesizes phosphatidylglycerophosphate (PGP). Sixth, phosphatidylglycerophosphatase and protein-tyrosine phosphatase dephosphorylates PGP to form phosphatidylglycerol (PG). Last, cardiolipin synthase catalyzes the synthesis of cardiolipin by transferring a phosphatidyl group from a second CDP-diacylglycerol to PG. It requires a divalent metal cation cofactor.

## References
PMID 3027100, PMID 3755721, PMID 3015943, PMID 1721057, PMID 16682971, PMID 16141072